AGORA 1.03 Mycobacterium avium subsp. avium ATCC 25291: Butanoate metabolism
Organism: Mycobacterium avium subsp. avium ATCC 25291
8 reactions and 32 genes.

reaction | equation | compartment | EC | gene rule | PMID
ACOAD2: acyl-CoA dehydrogenase (hexanoyl-CoA) | H+ + trans-Hex-2-enoyl-CoA + NADH <-> Hexanoyl-CoA (n-C6:0CoA) + NAD+ | cytosol | 1.3.1.44 | g.2261.peg.2525 or g.2261.peg.2426 or g.2261.peg.4527 or g.2261.peg.2778 or g.2261.peg.3103 | -
ACTNDH: acetoin dehydrogenase complex | (R)-Acetoin + CoA + NAD+ <-> acetaldehyde + Acetyl-CoA + H+ + NADH | cytosol | - | unknown gene and g.2261.peg.1819 and g.2261.peg.1307 and unknown gene | -
HMGL: Hydroxymethylglutaryl-CoA lyase | Hydroxymethylglutaryl-CoA -> acetoacetate + Acetyl-CoA | cytosol | 4.1.3.4 | g.2261.peg.758 or g.2261.peg.2111 | -
PHPB2i: acetoacetyl-CoA reductase reversible | Acetoacetyl-CoA + H+ + NADPH -> (S)-3-hydroxybutanoyl-CoA(4-) + NADP+ | cytosol | - | g.2261.peg.3159 or g.2261.peg.3159 | -
3HBCOAE: (S)-3-Hydroxybutanoyl-coa[c] 3-epimerase | (S)-3-hydroxybutanoyl-CoA(4-) <-> (R)-3-hydroxybutanoyl-CoA(4-) | cytosol | - | (g.2261.peg.4251 or g.2261.peg.1292) or (g.2261.peg.4251 or g.2261.peg.1292) | -
SSALxr: succinate-semialdehyde dehydrogenase (NAD), reversible | H2O + NAD+ + Succinic semialdehyde <-> 2 H+ + NADH + Succinate | cytosol | - | g.2261.peg.3258 | -
ACOAD1: acyl-CoA dehydrogenase (butanoyl-CoA) | crotonoyl-CoA(4-) + H+ + NADH <-> Butanoyl-CoA + NAD+ | cytosol | 1.3.1.44, 1.3.1.9, 1.3.99.2 | (g.2261.peg.2525 or g.2261.peg.4527 or g.2261.peg.2426 or g.2261.peg.3103 or g.2261.peg.2778) or (g.2261.peg.728 or g.2261.peg.24 or g.2261.peg.2 or g.2261.peg.686 or g.2261.peg.866 or g.2261.peg.979 or g.2261.peg.1721 or g.2261.peg.2686 or g.2261.peg.938 or g.2261.peg.4420 or g.2261.peg.3980 or g.2261.peg.4181 or g.2261.peg.1363 or g.2261.peg.1957 or g.2261.peg.4307) | -
ACOAD1fi: acyl-CoA dehydrogenase (butanoyl-CoA) | Butanoyl-CoA + FAD -> crotonoyl-CoA(4-) + FADH2 | cytosol | - | g.2261.peg.4576 or g.2261.peg.2426 or g.2261.peg.55 or g.2261.peg.2597 or g.2261.peg.686 or g.2261.peg.4570 | -